A KEGG organism pathway
Organism: Rhodoferax sp. GW822-FHT02A01 (Prokaryotes > Bacteria > Betaproteobacteria > Rhodoferax)
Genes are placed on KEGG's reference pathway by orthology. The organism may not use every step.
Only part of this genome's gene assignments is listed here.

[Reactions]
* N-Acetyl-L-glutamate => N-Acetyl-L-glutamate 5-phosphate. ATP + N-Acetyl-L-glutamate <=> ADP + N-Acetyl-L-glutamate 5-phosphate (R02649, EC 2.7.2.8). Catalysed by acetylglutamate kinase: argB (AAGF34_11010).
* L-Citrulline + L-Aspartate => N-(L-Arginino)succinate. ATP + L-Citrulline + L-Aspartate <=> AMP + Diphosphate + N-(L-Arginino)succinate (R01954, EC 6.3.4.5). Catalysed by argininosuccinate synthase: argG (AAGF34_25005).
* L-Glutamine => Carbamoyl phosphate. 2 ATP + L-Glutamine + HCO3- + H2O <=> 2 ADP + Orthophosphate + L-Glutamate + Carbamoyl phosphate (R00575, EC 6.3.5.5). Catalysed by carbamoyl-phosphate synthase large subunit: carB (AAGF34_17860).
* L-Glutamine => Ammonia. L-Glutamine + H2O <=> L-Glutamate + Ammonia (R00256, EC 3.5.1.2, 6.3.5.5). Catalysed by glutaminase: glsA (AAGF34_07945); carbamoyl-phosphate synthase large subunit: carB.
* Urea => Ammonia + HCO3-. Urea + 2 H2O <=> HCO3- + 2 Ammonia (R13420, EC 3.5.1.5). Catalysed by urease subunit alpha: ureC (AAGF34_15390).

The pathway described above: Arginine biosynthesis - Rhodoferax sp. GW822-FHT02A01
KEGG pathway rhog00220
Class: Metabolism > Amino acid metabolism
